A KEGG organism pathway
Organism: Bacillus caldolyticus (Prokaryotes > Bacteria > Bacilli > Geobacillus) (part 3 of 7)
Derived from the reference map by orthology, which does not show that the pathway is active here.

[Reaction sequence 25]
(1) IMP <=> Xanthosine 5'-phosphate. IMP + NAD+ + H2O <=> Xanthosine 5'-phosphate + NADH + H+ (R01130, EC 1.1.1.205). Catalysed by IMP dehydrogenase: CWI35_10480.
(2) Xanthosine 5'-phosphate <=> GMP. ATP + Xanthosine 5'-phosphate + Ammonia <=> AMP + Diphosphate + GMP (R01230, EC 6.3.5.2). Catalysed by GMP synthase (glutamine-hydrolysing): CWI35_08965. Alternatively: ATP + Xanthosine 5'-phosphate + L-Glutamine + H2O <=> AMP + Diphosphate + GMP + L-Glutamate (R01231, EC 6.3.5.2). Catalysed by GMP synthase (glutamine-hydrolysing): CWI35_08965.
(3) GMP <=> GDP. ATP + GMP <=> ADP + GDP (R00332, EC 2.7.4.8). Catalysed by guanylate kinase: CWI35_04430.
(4) GDP <=> GTP. ATP + GDP <=> ADP + GTP (R00330, EC 2.7.4.6). Catalysed by nucleoside-diphosphate kinase: CWI35_17375.

[Reaction sequence 26]
(1) UMP <=> UDP. ATP + UMP <=> ADP + UDP (R00158, EC 2.7.4.22). Catalysed by uridylate kinase: CWI35_03990.
(2) UDP <=> UTP. ATP + UDP <=> ADP + UTP (R00156, EC 2.7.4.6). Catalysed by nucleoside-diphosphate kinase: CWI35_17375.
(3) UTP <=> CTP. ATP + UTP + Ammonia <=> ADP + Orthophosphate + CTP (R00571, EC 6.3.4.2). Catalysed by CTP synthase: CWI35_11085. Alternatively: ATP + UTP + L-Glutamine + H2O <=> ADP + Orthophosphate + CTP + L-Glutamate (R00573, EC 6.3.4.2). Catalysed by CTP synthase: CWI35_11085.
(4) CTP <=> CDP. ATP + CDP <=> ADP + CTP (R00570, EC 2.7.4.6). Catalysed by nucleoside-diphosphate kinase: CWI35_17375.

[Reaction sequence 27]
(1) L-Aspartate <=> Iminoaspartate. L-Aspartate + Oxygen <=> Iminoaspartate + Hydrogen peroxide (R00481, EC 1.4.3.16). Catalysed by L-aspartate oxidase: CWI35_15260.
(2) Iminoaspartate <=> Quinolinate. Quinolinate + 2 H2O + Orthophosphate <=> Iminoaspartate + Glycerone phosphate (R04292, EC 2.5.1.72). Catalysed by quinolinate synthase: CWI35_15270.
(3) Quinolinate <=> Nicotinate D-ribonucleotide. Nicotinate D-ribonucleotide + Diphosphate + CO2 <=> Quinolinate + 5-Phospho-alpha-D-ribose 1-diphosphate (R03348, EC 2.4.2.19). Catalysed by nicotinate-nucleotide pyrophosphorylase (carboxylating): CWI35_15265.
(4) Nicotinate D-ribonucleotide <=> Deamino-NAD+. ATP + Nicotinate D-ribonucleotide <=> Diphosphate + Deamino-NAD+ (R03005, EC 2.7.7.18). Catalysed by nicotinate-nucleotide adenylyltransferase: CWI35_15780.
(5) Deamino-NAD+ <=> NAD+. ATP + Deamino-NAD+ + Ammonia <=> AMP + Diphosphate + NAD+ (R00189, EC 6.3.1.5). Catalysed by NAD+ synthase: nadE (CWI35_15285).

[Reaction sequence 28]
(1) L-Valine <=> 3-Methyl-2-oxobutanoic acid. Reaction R01214 (CWI35_14930), as in step 5 of reaction sequence 5.
(2) 3-Methyl-2-oxobutanoic acid <=> 2-Dehydropantoate. 5,10-Methylenetetrahydrofolate + 3-Methyl-2-oxobutanoic acid + H2O <=> Tetrahydrofolate + 2-Dehydropantoate (R01226, EC 2.1.2.11). Catalysed by 3-methyl-2-oxobutanoate hydroxymethyltransferase: panB (CWI35_17540).
(3) 2-Dehydropantoate <=> (R)-Pantoate. (R)-Pantoate + NADP+ <=> 2-Dehydropantoate + NADPH + H+ (R02472, EC 1.1.1.169). Catalysed by 2-dehydropantoate 2-reductase: CWI35_04675, CWI35_07130.
(4) New starting compound: L-Aspartate <=> beta-Alanine. L-Aspartate <=> beta-Alanine + CO2 (R00489, EC 4.1.1.11). Catalysed by aspartate 1-decarboxylase: panD (CWI35_17550).
(5) (R)-Pantoate + beta-Alanine <=> Pantothenate. ATP + (R)-Pantoate + beta-Alanine <=> AMP + Diphosphate + Pantothenate (R02473, EC 6.3.2.1). Catalysed by pantoate--beta-alanine ligase: CWI35_17545.

[Reaction sequence 29]
(1) D-Fructose 6-phosphate + D-Glyceraldehyde 3-phosphate <=> D-Erythrose 4-phosphate + D-Xylulose 5-phosphate (R01067, EC 2.2.1.1). Catalysed by transketolase: tkt (CWI35_03555).
(2) D-Erythrose 4-phosphate + D-Fructose 6-phosphate <=> Sedoheptulose 7-phosphate + D-Glyceraldehyde 3-phosphate. Sedoheptulose 7-phosphate + D-Glyceraldehyde 3-phosphate <=> D-Erythrose 4-phosphate + D-Fructose 6-phosphate (R08575, EC 2.2.1.2). Catalysed by transaldolase: fsa (CWI35_11105).
(3) Sedoheptulose 7-phosphate + D-Glyceraldehyde 3-phosphate <=> D-Ribose 5-phosphate + D-Xylulose 5-phosphate (R01641, EC 2.2.1.1). Catalysed by transketolase: tkt.
(4) D-Xylulose 5-phosphate <=> D-Ribulose 5-phosphate. D-Ribulose 5-phosphate <=> D-Xylulose 5-phosphate (R01529, EC 5.1.3.1). Catalysed by ribulose-phosphate 3-epimerase: CWI35_04375.
(5) D-Ribulose 5-phosphate <=> D-Ribose 5-phosphate. D-Ribose 5-phosphate <=> D-Ribulose 5-phosphate (R01056, EC 5.3.1.6). Catalysed by ribose 5-phosphate isomerase B: rpiB (CWI35_11185).

[Reaction sequence 30]
(1) Pantothenate <=> D-4'-Phosphopantothenate. ATP + Pantothenate <=> ADP + D-4'-Phosphopantothenate (R03018, EC 2.7.1.33). Catalysed by type III pantothenate kinase: CWI35_10155.
(2) D-4'-Phosphopantothenate <=> (R)-4'-Phosphopantothenoyl-L-cysteine. CTP + D-4'-Phosphopantothenate + L-Cysteine <=> CMP + Diphosphate + (R)-4'-Phosphopantothenoyl-L-cysteine (R04231, EC 6.3.2.5). Catalysed by phosphopantothenoylcysteine decarboxylase / phosphopantothenate---cysteine ligase: coaBC (CWI35_04420).
(3) (R)-4'-Phosphopantothenoyl-L-cysteine <=> Pantetheine 4'-phosphate. (R)-4'-Phosphopantothenoyl-L-cysteine <=> Pantetheine 4'-phosphate + CO2 (R03269, EC 4.1.1.36). Catalysed by phosphopantothenoylcysteine decarboxylase / phosphopantothenate---cysteine ligase: coaBC.
(4) Pantetheine 4'-phosphate <=> Dephospho-CoA. ATP + Pantetheine 4'-phosphate <=> Diphosphate + Dephospho-CoA (R03035, EC 2.7.7.3). Catalysed by pantetheine-phosphate adenylyltransferase: CWI35_04720.
(5) Dephospho-CoA <=> CoA. ATP + Dephospho-CoA <=> ADP + CoA (R00130, EC 2.7.1.24). Catalysed by dephospho-CoA kinase: CWI35_14565.

[Reaction sequence 31]
(1) Pimeloyl-[acyl-carrier protein] <=> 8-Amino-7-oxononanoate. Pimeloyl-[acyl-carrier protein] + L-Alanine <=> 8-Amino-7-oxononanoate + Acyl-carrier protein + CO2 (R10124, EC 2.3.1.47). Catalysed by 8-amino-7-oxononanoate synthase: bioF (CWI35_17805).
(2) New starting compound: Pimeloyl-CoA <=> 8-Amino-7-oxononanoate. Pimeloyl-CoA + L-Alanine <=> 8-Amino-7-oxononanoate + CoA + CO2 (R03210, EC 2.3.1.47). Catalysed by 8-amino-7-oxononanoate synthase: bioF.
(3) 8-Amino-7-oxononanoate <=> 7,8-Diaminononanoate. S-Adenosyl-L-methionine + 8-Amino-7-oxononanoate <=> S-Adenosyl-4-methylthio-2-oxobutanoate + 7,8-Diaminononanoate (R03231, EC 2.6.1.62). Catalysed by adenosylmethionine---8-amino-7-oxononanoate aminotransferase: bioA (CWI35_12935).
(4) 7,8-Diaminononanoate <=> Dethiobiotin. ATP + 7,8-Diaminononanoate + CO2 <=> ADP + Orthophosphate + Dethiobiotin (R03182, EC 6.3.3.3). Catalysed by dethiobiotin synthetase: bioD (CWI35_12930).
(5) Dethiobiotin <=> Biotin. Dethiobiotin + Sulfur donor + 2 S-Adenosyl-L-methionine + 2 e- + 2 H+ <=> Biotin + 2 L-Methionine + 2 5'-Deoxyadenosine (R01078, EC 2.8.1.6). Catalysed by biotin synthase: CWI35_02290.

[Reaction sequence 32]
(1) GTP <=> (8S)-3',8-Cyclo-7,8-dihydroguanosine 5'-triphosphate. GTP + S-Adenosyl-L-methionine + Reduced acceptor <=> (8S)-3',8-Cyclo-7,8-dihydroguanosine 5'-triphosphate + 5'-Deoxyadenosine + L-Methionine + Acceptor (R09394, EC 4.1.99.22). Catalysed by GTP 3',8-cyclase: moaA (CWI35_06295).
(2) (8S)-3',8-Cyclo-7,8-dihydroguanosine 5'-triphosphate <=> Precursor Z. (8S)-3',8-Cyclo-7,8-dihydroguanosine 5'-triphosphate + H2O <=> Precursor Z + Diphosphate (R11372, EC 4.6.1.17). Catalysed by cyclic pyranopterin monophosphate synthase: moaC (CWI35_09070).
(3) Precursor Z <=> Molybdopterin. Precursor Z + 2 Thiocarboxy-[sulfur-carrier protein] <=> Molybdopterin + 2 Sulfur-carrier protein (R09395, EC 2.8.1.12). Catalysed by molybdopterin synthase catalytic subunit: CWI35_06270.
(4) Molybdopterin <=> Adenylated molybdopterin. ATP + Molybdopterin <=> Diphosphate + Adenylated molybdopterin (R09726, EC 2.7.7.75). Catalysed by molybdopterin adenylyltransferase: CWI35_14405.
(5) Adenylated molybdopterin <=> Molybdoenzyme molybdenum cofactor. Adenylated molybdopterin + Molybdate <=> Molybdoenzyme molybdenum cofactor + AMP + H2O (R09735, EC 2.10.1.1). Catalysed by molybdopterin molybdotransferase: CWI35_06280.

[Reaction sequence 33]
(1) IMP <=> N6-(1,2-Dicarboxyethyl)-AMP. GTP + IMP + L-Aspartate <=> GDP + Orthophosphate + N6-(1,2-Dicarboxyethyl)-AMP (R01135, EC 6.3.4.4). Catalysed by adenylosuccinate synthase: CWI35_10670.
(2) N6-(1,2-Dicarboxyethyl)-AMP <=> AMP. N6-(1,2-Dicarboxyethyl)-AMP <=> Fumarate + AMP (R01083, EC 4.3.2.2). Catalysed by adenylosuccinate lyase: CWI35_08920.
(3) AMP <=> ADP. ATP + AMP <=> 2 ADP (R00127, EC 2.7.4.3). Catalysed by adenylate kinase: CWI35_09755.
(4) ADP <=> ATP. ATP + NDP <=> ADP + Nucleoside triphosphate (R00331, EC 2.7.4.6). Catalysed by nucleoside-diphosphate kinase: CWI35_17375.

[Reaction sequence 34]
(1) L-Arginine <=> Agmatine. L-Arginine <=> Agmatine + CO2 (R00566, EC 4.1.1.19). Catalysed by arginine decarboxylase: CWI35_04900.
(2) Agmatine <=> Putrescine. Agmatine + H2O <=> Putrescine + Urea (R01157, EC 3.5.3.11). Catalysed by agmatinase: speB (CWI35_11010).
(3) New starting compound: S-Adenosyl-L-methionine <=> S-Adenosylmethioninamine. Reaction R00178 (speD, CWI35_14575), as in step 2 of reaction sequence 7.
(4) S-Adenosylmethioninamine + Putrescine <=> Spermidine. Reaction R01920 (CWI35_01555, CWI35_11005), as in step 3 of reaction sequence 7.

[Reaction sequence 35 (genes listed for only part of it)]
(1) L-Histidine <=> Urocanate. L-Histidine <=> Urocanate + Ammonia (R01168, EC 4.3.1.3). Catalysed by histidine ammonia-lyase: hutH (CWI35_08160).
(2) Urocanate <=> 4-Imidazolone-5-propanoate. 4-Imidazolone-5-propanoate <=> Urocanate + H2O (R02914, EC 4.2.1.49). Catalysed by urocanate hydratase: hutU (CWI35_03355).
(3) 4-Imidazolone-5-propanoate <=> N-Formimino-L-glutamate. 4-Imidazolone-5-propanoate + H2O <=> N-Formimino-L-glutamate (R02288, EC 3.5.2.7). Catalysed by imidazolonepropionase: CWI35_03350.
(4) N-Formimino-L-glutamate <=> N-Formyl-L-glutamate. Reaction R02286. No gene is listed for this step.
(5) N-Formyl-L-glutamate <=> L-Glutamate. Reaction R00525. No gene is listed for this step.
* Alternative to steps 4-5: N-Formimino-L-glutamate <=> L-Glutamate. N-Formimino-L-glutamate + H2O <=> L-Glutamate + Formamide (R02285, EC 3.5.3.8). Catalysed by formiminoglutamase: hutG (CWI35_03365).

[Reaction sequence 36]
(1) Sulfate <=> Adenylyl sulfate. ATP + Sulfate <=> Diphosphate + Adenylyl sulfate (R00529, EC 2.7.7.4). Catalysed by sulfate adenylyltransferase: sat (CWI35_08005).
(2) Adenylyl sulfate <=> 3'-Phosphoadenylyl sulfate. ATP + Adenylyl sulfate <=> ADP + 3'-Phosphoadenylyl sulfate (R00509, EC 2.7.1.25). Catalysed by adenylylsulfate kinase: cysC (CWI35_08010).
(3) 3'-Phosphoadenylyl sulfate <=> Sulfite. Thioredoxin + 3'-Phosphoadenylyl sulfate <=> Thioredoxin disulfide + Sulfite + Adenosine 3',5'-bisphosphate (R02021, EC 1.8.4.8). Catalysed by phosphoadenosine phosphosulfate reductase: CWI35_07995.
(4) Sulfite <=> Hydrogen sulfide. Hydrogen sulfide + 3 NADP+ + 3 H2O <=> Sulfite + 3 NADPH + 3 H+ (R00858, EC 1.8.1.2). Catalysed by sulfite reductase (NADPH) flavoprotein alpha-component: CWI35_03145; sulfite reductase (NADPH) hemoprotein beta-component: CWI35_03140.

[Reaction sequence 37]
(1) Glycine + Lipoylprotein <=> [Protein]-S8-aminomethyldihydrolipoyllysine + CO2 (R03425, EC 1.4.4.2). Catalysed by glycine cleavage system P protein (glycine dehydrogenase) subunit 1: CWI35_16275; glycine cleavage system P protein (glycine dehydrogenase) subunit 2: CWI35_16280.
(2) [Protein]-S8-aminomethyldihydrolipoyllysine + Tetrahydrofolate <=> Dihydrolipoylprotein + 5,10-Methylenetetrahydrofolate + Ammonia (R04125, EC 2.1.2.10). Catalysed by glycine cleavage system T protein (aminomethyltransferase): gcvT (CWI35_16270).
(3) Dihydrolipoylprotein <=> Lipoylprotein. Dihydrolipoylprotein + NAD+ <=> Lipoylprotein + NADH + H+ (R03815, EC 1.8.1.4). Catalysed by dihydrolipoyl dehydrogenase: lpdA.
(4) From the substrate of step 2: Glycine + Tetrahydrofolate <=> Ammonia + 5,10-Methylenetetrahydrofolate. Glycine + Tetrahydrofolate + NAD+ <=> 5,10-Methylenetetrahydrofolate + Ammonia + CO2 + NADH + H+ (R01221, EC 1.4.1.27). Catalysed by glycine cleavage system P protein (glycine dehydrogenase) subunit 1: CWI35_16275; glycine cleavage system P protein (glycine dehydrogenase) subunit 2: CWI35_16280; dihydrolipoyl dehydrogenase: lpdA; glycine cleavage system T protein (aminomethyltransferase): gcvT; glycine cleavage system H protein: gcvH (CWI35_12985).

[Reaction sequence 38]
(1) D-Galactose <=> alpha-D-Galactose (R10619, EC 5.1.3.3). Catalysed by aldose 1-epimerase: CWI35_00790.
(2) alpha-D-Galactose <=> alpha-D-Galactose 1-phosphate. ATP + alpha-D-Galactose <=> ADP + alpha-D-Galactose 1-phosphate (R01092, EC 2.7.1.6). Catalysed by galactokinase: CWI35_17670.
(3) alpha-D-Galactose 1-phosphate + UDP-glucose <=> UDP-alpha-D-galactose + D-Glucose 1-phosphate. UDP-glucose + alpha-D-Galactose 1-phosphate <=> D-Glucose 1-phosphate + UDP-alpha-D-galactose (R00955, EC 2.7.7.12). Catalysed by UDPglucose--hexose-1-phosphate uridylyltransferase: galT (CWI35_17680).
(4) UDP-alpha-D-galactose <=> UDP-glucose. UDP-glucose <=> UDP-alpha-D-galactose (R00291, EC 5.1.3.2). Catalysed by UDP-glucose 4-epimerase: CWI35_12325, galE (CWI35_17675).

[Reaction sequence 39]
(1) 3-Methyl-2-oxobutanoic acid + Acetyl-CoA <=> alpha-Isopropylmalate. alpha-Isopropylmalate + CoA <=> Acetyl-CoA + 3-Methyl-2-oxobutanoic acid + H2O (R01213, EC 2.3.3.13). Catalysed by 2-isopropylmalate synthase: CWI35_14955.
(2) alpha-Isopropylmalate => (2R,3S)-3-Isopropylmalate. alpha-Isopropylmalate <=> 2-Isopropylmaleate + H2O (R03968, EC 4.2.1.33). Catalysed by 3-isopropylmalate/(R)-2-methylmalate dehydratase large subunit: leuC (CWI35_14965); 3-isopropylmalate/(R)-2-methylmalate dehydratase small subunit: leuD (CWI35_14970). Then: (2R,3S)-3-Isopropylmalate <=> 2-Isopropylmaleate + H2O (R04001, EC 4.2.1.33). Catalysed by 3-isopropylmalate/(R)-2-methylmalate dehydratase large subunit: leuC; 3-isopropylmalate/(R)-2-methylmalate dehydratase small subunit: leuD.
(3) (2R,3S)-3-Isopropylmalate <=> 4-Methyl-2-oxopentanoate. (2R,3S)-3-Isopropylmalate + NAD+ <=> (2S)-2-Isopropyl-3-oxosuccinate + NADH + H+ (R04426, EC 1.1.1.85). Catalysed by 3-isopropylmalate dehydrogenase: leuB (CWI35_14960). Then: 4-Methyl-2-oxopentanoate + CO2 <=> (2S)-2-Isopropyl-3-oxosuccinate (R01652). Non-enzymatic.

[Reaction sequence 40 (genes listed for only part of it)]
(1) Acetyl-CoA <=> Malonyl-CoA. ATP + Acetyl-CoA + HCO3- <=> ADP + Orthophosphate + Malonyl-CoA (R00742, EC 6.4.1.2). Catalysed by acetyl-CoA carboxylase, biotin carboxylase subunit: accC (CWI35_02140), accC (CWI35_16420); acetyl-CoA carboxylase carboxyl transferase subunit alpha: CWI35_14495; acetyl-CoA carboxylase carboxyl transferase subunit beta: CWI35_14490; acetyl-CoA carboxylase biotin carboxyl carrier protein: CWI35_02135, accB (CWI35_16415).
(2) Malonyl-CoA <=> Malonyl-[acyl-carrier protein]. Malonyl-CoA + Acyl-carrier protein <=> CoA + Malonyl-[acyl-carrier protein] (R01626, EC 2.3.1.39). Catalysed by [acyl-carrier-protein] S-malonyltransferase: fabD (CWI35_04320).
(3) From the substrate of step 1: Acetyl-CoA <=> Acetyl-[acyl-carrier protein]. Reaction R01624. No gene is listed for this step.
(4) Acetyl-[acyl-carrier protein] + Malonyl-[acyl-carrier protein] <=> Acetoacetyl-[acp]. Reaction R04355 (fabF), as in step 1 of reaction sequence 1.
* Alternative to steps 3-4: Acetyl-CoA + Malonyl-[acyl-carrier protein] <=> Acetoacetyl-[acp]. Acetyl-CoA + Malonyl-[acyl-carrier protein] <=> Acetoacetyl-[acp] + CoA + CO2 (R10707, EC 2.3.1.180). Catalysed by 3-oxoacyl-[acyl-carrier-protein] synthase III: CWI35_06175.

[Reaction sequence 41]
(1) L-Ornithine <=> L-Glutamate 5-semialdehyde. L-Ornithine + 2-Oxoglutarate <=> L-Glutamate 5-semialdehyde + L-Glutamate (R00667, EC 2.6.1.13). Catalysed by ornithine--oxo-acid transaminase: CWI35_09440.
(2) L-Glutamate 5-semialdehyde <=> (S)-1-Pyrroline-5-carboxylate. L-Glutamate 5-semialdehyde <=> (S)-1-Pyrroline-5-carboxylate + H2O (R03314). Non-enzymatic.
(3) (S)-1-Pyrroline-5-carboxylate <=> L-Proline. L-Proline + NAD+ <=> (S)-1-Pyrroline-5-carboxylate + NADH + H+ (R01248, EC 1.5.1.2). Catalysed by pyrroline-5-carboxylate reductase: CWI35_16770. Alternatively: L-Proline + NADP+ <=> (S)-1-Pyrroline-5-carboxylate + NADPH + H+ (R01251, EC 1.5.1.2). Catalysed by pyrroline-5-carboxylate reductase: CWI35_16770.
(4) L-Proline <=> (S)-1-Pyrroline-5-carboxylate. L-Proline + Quinone <=> (S)-1-Pyrroline-5-carboxylate + Hydroquinone (R01253, EC 1.5.5.2). Catalysed by proline dehydrogenase: CWI35_12955.

[Reaction sequence 42]
(1) 5-(2-Hydroxyethyl)-4-methylthiazole <=> 4-Methyl-5-(2-phosphooxyethyl)thiazole. ATP + 5-(2-Hydroxyethyl)-4-methylthiazole <=> ADP + 4-Methyl-5-(2-phosphooxyethyl)thiazole (R04448, EC 2.7.1.50). Catalysed by hydroxyethylthiazole kinase: CWI35_02610.
(2) New starting compound: 4-Amino-5-hydroxymethyl-2-methylpyrimidine <=> 4-Amino-2-methyl-5-(phosphooxymethyl)pyrimidine. ATP + 4-Amino-5-hydroxymethyl-2-methylpyrimidine <=> ADP + 4-Amino-2-methyl-5-(phosphooxymethyl)pyrimidine (R03471, EC 2.7.1.49). Catalysed by hydroxymethylpyrimidine/phosphomethylpyrimidine kinase: thiD (CWI35_02605).
(3) 4-Amino-2-methyl-5-(phosphooxymethyl)pyrimidine <=> 4-Amino-5-hydroxymethyl-2-methylpyrimidine diphosphate. ATP + 4-Amino-2-methyl-5-(phosphooxymethyl)pyrimidine <=> ADP + 4-Amino-5-hydroxymethyl-2-methylpyrimidine diphosphate (R04509, EC 2.7.4.7). Catalysed by hydroxymethylpyrimidine/phosphomethylpyrimidine kinase: thiD.
(4) 4-Amino-5-hydroxymethyl-2-methylpyrimidine diphosphate + 4-Methyl-5-(2-phosphooxyethyl)thiazole <=> Thiamin monophosphate. 4-Amino-5-hydroxymethyl-2-methylpyrimidine diphosphate + 4-Methyl-5-(2-phosphooxyethyl)thiazole <=> Diphosphate + Thiamin monophosphate (R03223, EC 2.5.1.3). Catalysed by thiamine-phosphate pyrophosphorylase: CWI35_02600.

[Reaction sequence 43]
(1) L-Glutamate <=> L-Glutamyl 5-phosphate. ATP + L-Glutamate <=> ADP + L-Glutamyl 5-phosphate (R00239, EC 2.7.2.11). Catalysed by glutamate 5-kinase: CWI35_00175.
(2) L-Glutamyl 5-phosphate <=> L-Glutamate 5-semialdehyde. L-Glutamate 5-semialdehyde + Orthophosphate + NADP+ <=> L-Glutamyl 5-phosphate + NADPH + H+ (R03313, EC 1.2.1.41). Catalysed by glutamate-5-semialdehyde dehydrogenase: CWI35_00170.
(3) L-Glutamate 5-semialdehyde <=> (S)-1-Pyrroline-5-carboxylate. L-Glutamate 5-semialdehyde <=> (S)-1-Pyrroline-5-carboxylate + H2O (R03314). Non-enzymatic.
(4) (S)-1-Pyrroline-5-carboxylate <=> L-Proline. Reaction R01251 (CWI35_16770), as in step 3 of reaction sequence 41.

[Reaction sequence 44]
(1) alpha-D-Glucose <=> alpha-D-Glucose 6-phosphate. Reaction R01786 (CWI35_16185), as in step 1 of reaction sequence 8.
(2) alpha-D-Glucose 6-phosphate <=> D-Glucose 1-phosphate. D-Glucose 1-phosphate <=> alpha-D-Glucose 6-phosphate (R00959, EC 5.4.2.2). Catalysed by phosphoglucomutase: CWI35_07430; phosphomannomutase / phosphoglucomutase: CWI35_08285.
(3) D-Glucose 1-phosphate <=> UDP-glucose. UTP + D-Glucose 1-phosphate <=> Diphosphate + UDP-glucose (R00289, EC 2.7.7.9). Catalysed by UTP--glucose-1-phosphate uridylyltransferase: galU (CWI35_11580).

[Reaction sequence 45]
(1) Nitrate <=> Nitrite. Nitrite + Acceptor + H2O <=> Nitrate + Reduced acceptor (R00798, EC 1.7.99.-). Catalysed by nitrate reductase / nitrite oxidoreductase, alpha subunit: CWI35_01055; nitrate reductase / nitrite oxidoreductase, beta subunit: narH (CWI35_01050); assimilatory nitrate reductase catalytic subunit: CWI35_00850; nitrate reductase gamma subunit: narI (CWI35_01040).
(2) Nitrite <=> Ammonia. Ammonia + 3 NAD+ + 2 H2O <=> Nitrite + 3 NADH + 3 H+ (R00787, EC 1.7.1.4). Catalysed by nitrite reductase [NAD(P)H] small subunit: nirD (CWI35_00845); nitrite reductase [NAD(P)H] large subunit: CWI35_00840. Alternatively: Ammonia + 3 NADP+ + 2 H2O <=> Nitrite + 3 NADPH + 3 H+ (R00789, EC 1.7.1.4). Catalysed by nitrite reductase [NAD(P)H] small subunit: nirD; nitrite reductase [NAD(P)H] large subunit: CWI35_00840.

[Reaction sequence 46]
(1) Pyruvate + Thiamin diphosphate => 2-(alpha-Hydroxyethyl)thiamine diphosphate. Pyruvate + Thiamin diphosphate <=> 2-(alpha-Hydroxyethyl)thiamine diphosphate + CO2 (R00014, EC 1.2.4.1, 2.2.1.6). Catalysed by pyruvate dehydrogenase E1 component subunit alpha: pdhA (CWI35_04935), pdhA (CWI35_11765); pyruvate dehydrogenase E1 component subunit beta: CWI35_04930; acetolactate synthase I/II/III large subunit: CWI35_08235, ilvB; acetolactate synthase I/III small subunit: CWI35_14945.
(2) 2-(alpha-Hydroxyethyl)thiamine diphosphate + Enzyme N6-(lipoyl)lysine <=> [Dihydrolipoyllysine-residue acetyltransferase] S-acetyldihydrolipoyllysine + Thiamin diphosphate (R03270, EC 1.2.4.1). Catalysed by pyruvate dehydrogenase E1 component subunit alpha: pdhA; pyruvate dehydrogenase E1 component subunit beta: CWI35_04930.
(3) [Dihydrolipoyllysine-residue acetyltransferase] S-acetyldihydrolipoyllysine => Acetyl-CoA + Enzyme N6-(dihydrolipoyl)lysine. Acetyl-CoA + Enzyme N6-(dihydrolipoyl)lysine <=> CoA + [Dihydrolipoyllysine-residue acetyltransferase] S-acetyldihydrolipoyllysine (R02569, EC 2.3.1.12). Catalysed by pyruvate dehydrogenase E2 component (dihydrolipoyllysine-residue acetyltransferase): CWI35_04925, CWI35_11760.
* Alternative to steps 1-3: Pyruvate <=> Acetyl-CoA. Pyruvate + CoA + NAD+ <=> Acetyl-CoA + CO2 + NADH + H+ (R00209, EC 1.2.1.104). Catalysed by pyruvate dehydrogenase E1 component subunit alpha: pdhA; pyruvate dehydrogenase E1 component subunit beta: CWI35_04930; dihydrolipoyl dehydrogenase: lpdA; pyruvate dehydrogenase E2 component (dihydrolipoyllysine-residue acetyltransferase): CWI35_04925, CWI35_11760. Alternatively: 2 Reduced ferredoxin + Acetyl-CoA + CO2 + 2 H+ <=> 2 Oxidized ferredoxin + Pyruvate + CoA (R01196, EC 1.2.7.11). Catalysed by 2-oxoglutarate/2-oxoacid ferredoxin oxidoreductase subunit alpha: CWI35_03720; 2-oxoglutarate/2-oxoacid ferredoxin oxidoreductase subunit beta: CWI35_03715.
(4) Enzyme N6-(dihydrolipoyl)lysine <=> Enzyme N6-(lipoyl)lysine. Reaction R07618 (lpdA), as in step 6 of reaction sequence 3.

[Reaction sequence 47]
(1) Phosphatidate <=> CDP-diacylglycerol. CTP + Phosphatidate <=> Diphosphate + CDP-diacylglycerol (R01799, EC 2.7.7.41). Catalysed by phosphatidate cytidylyltransferase: CWI35_03975.
(2) CDP-diacylglycerol <=> Phosphatidylserine. CDP-diacylglycerol + L-Serine <=> CMP + Phosphatidylserine (R01800, EC 2.7.8.8). Catalysed by CDP-diacylglycerol---serine O-phosphatidyltransferase: pssA (CWI35_15745).
(3) Phosphatidylserine <=> Phosphatidylethanolamine. Phosphatidylserine <=> Phosphatidylethanolamine + CO2 (R02055, EC 4.1.1.65). Catalysed by phosphatidylserine decarboxylase: CWI35_15750.

[Reaction sequence 48]
(1) Carbamoyl phosphate + L-Ornithine <=> L-Citrulline. Carbamoyl phosphate + L-Ornithine <=> Orthophosphate + L-Citrulline (R01398, EC 2.1.3.3). Catalysed by ornithine carbamoyltransferase: argF (CWI35_06210).
(2) L-Citrulline + L-Aspartate <=> N-(L-Arginino)succinate. ATP + L-Citrulline + L-Aspartate <=> AMP + Diphosphate + N-(L-Arginino)succinate (R01954, EC 6.3.4.5). Catalysed by argininosuccinate synthase: CWI35_14420.
(3) N-(L-Arginino)succinate <=> L-Arginine + Fumarate. N-(L-Arginino)succinate <=> Fumarate + L-Arginine (R01086, EC 4.3.2.1). Catalysed by argininosuccinate lyase: argH (CWI35_14425).

[Reaction sequence 49]
(1) Octanoyl-[acp] <=> [Glycine cleavage system H]-N6-octanoyl-L-lysine. Octanoyl-[acp] + Glycine cleavage system H <=> [Glycine cleavage system H]-N6-octanoyl-L-lysine + Acyl-carrier protein (R12428, EC 2.3.1.181). Catalysed by lipoyl(octanoyl) transferase: CWI35_16295.
(2) [Glycine cleavage system H]-N6-octanoyl-L-lysine <=> Dihydrolipoylprotein. [Glycine cleavage system H]-N6-octanoyl-L-lysine + [Fe-S] cluster scaffold protein carrying a [4Fe-4S]2+ cluster + 2 S-Adenosyl-L-methionine + 2 Reduced [2Fe-2S] ferredoxin + 8 H+ <=> Dihydrolipoylprotein + [Fe-S] cluster scaffold protein + 2 Hydrogen sulfide + 4 Fe2+ + 2 L-Methionine + 2 5'-Deoxyadenosine + 2 Oxidized [2Fe-2S] ferredoxin (R12424, EC 2.8.1.8). Catalysed by lipoyl synthase: lipA (CWI35_13125).
(3) Dihydrolipoylprotein <=> Enzyme N6-(dihydrolipoyl)lysine. Dihydrolipoylprotein + Lipoyl-carrier protein E2 <=> Glycine cleavage system H + Enzyme N6-(dihydrolipoyl)lysine (R12432, EC 2.3.1.204). Catalysed by lipoyl-[GcvH]:protein N-lipoyltransferase: CWI35_10955.

[Reaction sequence 50]
(1) D-Fructose 6-phosphate <=> D-Mannose 6-phosphate. D-Mannose 6-phosphate <=> D-Fructose 6-phosphate (R00772, EC 5.3.1.8). Catalysed by mannose-6-phosphate isomerase: manA (CWI35_10730).
(2) D-Mannose 6-phosphate <=> D-Mannose 1-phosphate (R01818, EC 5.4.2.8). Catalysed by phosphomannomutase / phosphoglucomutase: CWI35_08285.
(3) D-Mannose 1-phosphate <=> GDP-mannose. GTP + D-Mannose 1-phosphate <=> Diphosphate + GDP-mannose (R00885, EC 2.7.7.13). Catalysed by mannose-1-phosphate guanylyltransferase: CWI35_08300.

[Reaction sequence 51]
(1) L-Serine <=> O-Acetyl-L-serine. L-Serine + Acetyl-CoA <=> O-Acetyl-L-serine + CoA (R00586, EC 2.3.1.30). Catalysed by serine O-acetyltransferase: cysE (CWI35_09990).
(2) O-Acetyl-L-serine + Hydrogen sulfide <=> L-Cysteine. O-Acetyl-L-serine + Hydrogen sulfide <=> L-Cysteine + Acetate (R00897, EC 2.5.1.47). Catalysed by cysteine synthase: cysK (CWI35_02525), cysK (CWI35_10145).

[Reaction sequence 52]
(1) Acetyl-CoA <=> Acetyl phosphate. Acetyl-CoA + Orthophosphate <=> CoA + Acetyl phosphate (R00230, EC 2.3.1.8). Catalysed by phosphate acetyltransferase: pta (CWI35_10945); putative phosphotransacetylase: CWI35_05340.
(2) Acetyl phosphate <=> Acetate. ATP + Acetate <=> ADP + Acetyl phosphate (R00315, EC 2.7.2.1). Catalysed by acetate kinase: CWI35_14315.

[Reaction sequence 53]
(1) UDP-glucose <=> UDP-glucuronate. UDP-glucose + H2O + 2 NAD+ <=> UDP-glucuronate + 2 NADH + 2 H+ (R00286, EC 1.1.1.22). Catalysed by UDPglucose 6-dehydrogenase: CWI35_05995, CWI35_11665.
(2) UDP-glucuronate <=> UDP-D-galacturonate (R01385, EC 5.1.3.6). Catalysed by UDP-glucuronate 4-epimerase: CWI35_14835.

[Reaction sequence 54]
(1) Uroporphyrinogen III <=> Precorrin 2. Reaction R03194 (cobA), as in step 6 of reaction sequence 18.
(2) Precorrin 2 <=> Sirohydrochlorin. Reaction R03947 (CWI35_08060), as in step 7 of reaction sequence 18.
(3) Sirohydrochlorin <=> Cobalt-sirohydrochlorin. Sirohydrochlorin + Cobalt ion <=> Cobalt-sirohydrochlorin + 2 H+ (R05807, EC 4.99.1.3). Catalysed by sirohydrochlorin cobaltochelatase: CWI35_01165.
(4) Cobalt-sirohydrochlorin <=> Cobalt-factor III. Cobalt-sirohydrochlorin + S-Adenosyl-L-methionine <=> Cobalt-factor III + S-Adenosyl-L-homocysteine (R05808, EC 2.1.1.151). Catalysed by precorrin-2/cobalt-factor-2 C20-methyltransferase: cobI (CWI35_01190).
(5) Cobalt-factor III <=> Cobalt-precorrin 4. S-Adenosyl-L-methionine + Cobalt-factor III + Reduced acceptor <=> S-Adenosyl-L-homocysteine + Cobalt-precorrin 4 + Acceptor (R11580, EC 2.1.1.272). Catalysed by cobalt-factor III methyltransferase: cobJ (CWI35_01160).
(6) Cobalt-precorrin 4 <=> Cobalt-precorrin 5A. Cobalt-precorrin 4 + S-Adenosyl-L-methionine <=> Cobalt-precorrin 5A + S-Adenosyl-L-homocysteine (R05810, EC 2.1.1.271). Catalysed by precorrin-4/cobalt-precorrin-4 C11-methyltransferase: cobM (CWI35_01195).
(7) Cobalt-precorrin 5A <=> Cobalt-precorrin 5B. Cobalt-precorrin 5A + H2O <=> Cobalt-precorrin 5B + Acetaldehyde (R07772, EC 3.7.1.12). Catalysed by cobalt-precorrin 5A hydrolase: CWI35_01200.
(8) Cobalt-precorrin 5B <=> Cobalt-precorrin 6. Cobalt-precorrin 5B + S-Adenosyl-L-methionine <=> Cobalt-precorrin 6 + S-Adenosyl-L-homocysteine (R07773, EC 2.1.1.195). Catalysed by cobalt-precorrin-5B (C1)-methyltransferase: CWI35_01180.
(9) Cobalt-precorrin 6 <=> Cobalt-dihydro-precorrin 6. Cobalt-precorrin 6 + NADH + H+ <=> Cobalt-dihydro-precorrin 6 + NAD+ (R05812, EC 1.3.1.106). Catalysed by precorrin-6A/cobalt-precorrin-6A reductase: cobK (CWI35_01170).
(10) Cobalt-dihydro-precorrin 6 <=> Cobalt-precorrin 7. Cobalt-dihydro-precorrin 6 + S-Adenosyl-L-methionine <=> Cobalt-precorrin 7 + S-Adenosyl-L-homocysteine + CO2 (R07774, EC 2.1.1.196). Catalysed by precorrin-6B C5,15-methyltransferase / cobalt-precorrin-6B C5,C15-methyltransferase: CWI35_01185.
(11) Cobalt-precorrin 7 <=> Cobalt-precorrin 8. Cobalt-precorrin 7 + S-Adenosyl-L-methionine <=> Cobalt-precorrin 8 + S-Adenosyl-L-homocysteine (R07775, EC 2.1.1.289). Catalysed by precorrin-6B C5,15-methyltransferase / cobalt-precorrin-6B C5,C15-methyltransferase: CWI35_01185.
(12) Cobalt-precorrin 8 <=> Cobyrinate (R05814, EC 5.4.99.60). Catalysed by precorrin-8X/cobalt-precorrin-8 methylmutase: CWI35_01175.
(13) Cobyrinate <=> Cob(II)yrinate a,c diamide. Cobyrinate + 2 L-Glutamine + 2 ATP + 2 H2O <=> Cob(II)yrinate a,c diamide + 2 L-Glutamate + 2 ADP + 2 Orthophosphate (R05815, EC 6.3.5.11). Catalysed by cobyrinic acid a,c-diamide synthase: CWI35_01205.

[Reaction sequence 55 (genes listed for only part of it)]
(1) beta-D-Glucose 6-phosphate <=> D-Glucono-1,5-lactone 6-phosphate. beta-D-Glucose 6-phosphate + NADP+ <=> D-Glucono-1,5-lactone 6-phosphate + NADPH + H+ (R02736, EC 1.1.1.363, 1.1.1.49). Catalysed by glucose-6-phosphate 1-dehydrogenase: CWI35_16755. Alternatively: beta-D-Glucose 6-phosphate + NAD+ <=> D-Glucono-1,5-lactone 6-phosphate + NADH + H+ (R10907, EC 1.1.1.363). Catalysed by glucose-6-phosphate 1-dehydrogenase: CWI35_16755.
(2) D-Glucono-1,5-lactone 6-phosphate <=> 6-Phospho-D-gluconate. Reaction R02035. No gene is listed for this step.
(3) 6-Phospho-D-gluconate <=> D-Ribulose 5-phosphate. 6-Phospho-D-gluconate + NADP+ <=> D-Ribulose 5-phosphate + CO2 + NADPH + H+ (R01528, EC 1.1.1.44). Catalysed by 6-phosphogluconate dehydrogenase: CWI35_16705. Alternatively: 6-Phospho-D-gluconate + NAD+ <=> D-Ribulose 5-phosphate + CO2 + NADH + H+ (R10221, EC 1.1.1.343). Catalysed by 6-phosphogluconate dehydrogenase: CWI35_16705.
(4) D-Ribulose 5-phosphate <=> D-Xylulose 5-phosphate. Reaction R01529 (CWI35_04375), as in step 4 of reaction sequence 29.
(5) From the product of step 3: D-Ribulose 5-phosphate <=> D-Ribose 5-phosphate. Reaction R01056 (rpiB), as in step 5 of reaction sequence 29.
(6) D-Ribose 5-phosphate + D-Xylulose 5-phosphate <=> Sedoheptulose 7-phosphate + D-Glyceraldehyde 3-phosphate. Reaction R01641 (tkt), as in step 3 of reaction sequence 29.
(7) Sedoheptulose 7-phosphate + D-Glyceraldehyde 3-phosphate <=> D-Erythrose 4-phosphate + D-Fructose 6-phosphate. Reaction R08575 (fsa), as in step 2 of reaction sequence 29.
(8) D-Erythrose 4-phosphate + D-Xylulose 5-phosphate <=> D-Fructose 6-phosphate + D-Glyceraldehyde 3-phosphate. Reaction R01067 (tkt), as in step 1 of reaction sequence 29.
(9) D-Fructose 6-phosphate <=> alpha-D-Glucose 6-phosphate. Reaction R13199 (CWI35_13500), as in step 2 of reaction sequence 8.
(10) alpha-D-Glucose 6-phosphate <=> beta-D-Glucose 6-phosphate (R02739, EC 5.3.1.9). Catalysed by glucose-6-phosphate isomerase: CWI35_13500.

[Reaction sequence 56]
(1) L-Glutamate <=> L-Glutamyl-tRNA(Glu). tRNA(Glu) + L-Glutamate + ATP <=> L-Glutamyl-tRNA(Glu) + Diphosphate + AMP (R05578, EC 6.1.1.24). Catalysed by nondiscriminating glutamyl-tRNA synthetase: CWI35_09995.
(2) L-Glutamyl-tRNA(Glu) <=> (S)-4-Amino-5-oxopentanoate. Reaction R04109 (CWI35_15010), as in step 1 of reaction sequence 16.
(3) (S)-4-Amino-5-oxopentanoate <=> 5-Aminolevulinate. Reaction R02272 (CWI35_07705, hemL), as in step 2 of reaction sequence 16.
(4) 5-Aminolevulinate <=> Porphobilinogen. Reaction R00036 (CWI35_15030), as in step 3 of reaction sequence 16.
(5) Porphobilinogen <=> Hydroxymethylbilane. Reaction R00084 (CWI35_15020), as in step 4 of reaction sequence 16.
(6) Hydroxymethylbilane <=> Uroporphyrinogen III. Reaction R03165 (CWI35_01030, CWI35_15025), as in step 5 of reaction sequence 16.
(7) Uroporphyrinogen III <=> Coproporphyrinogen III. Reaction R03197 (CWI35_06860), as in step 6 of reaction sequence 16.
(8) Coproporphyrinogen III <=> Protoporphyrinogen IX. Coproporphyrinogen III + 2 S-Adenosyl-L-methionine <=> Protoporphyrinogen IX + 2 CO2 + 2 L-Methionine + 2 5'-Deoxyadenosine (R06895, EC 1.3.98.3). Catalysed by oxygen-independent coproporphyrinogen III oxidase: CWI35_06965, CWI35_15860.
(9) Protoporphyrinogen IX <=> Protoporphyrin. Protoporphyrinogen IX + 3 Oxygen <=> Protoporphyrin + 3 Hydrogen peroxide (R03222, EC 1.3.3.4). Catalysed by protoporphyrinogen/coproporphyrinogen III oxidase: CWI35_06850.

Name of this pathway: Metabolic pathways - Bacillus caldolyticus
KEGG pathway bcal01100
